Transport reactions in Homo sapiens (part 16 of 23)
Subsystem of Generic genome-scale metabolic model of Homo sapiens (QuantitativeBiology/ai-hackathon-humangem), a genome-scale metabolic model of Homo sapiens. It holds 4018 reactions and 538 genes.

2520. transport of GD1beta (cytosol to Golgi apparatus) (MAR08880)
   GD1beta [cytosol] <-> GD1beta [Golgi apparatus]

2521. transport of GD1beta (cytosol to extracellular) (MAR08881)
   GD1beta [cytosol] <-> GD1beta [extracellular]

2522. transport of GD1c (cytosol to Golgi apparatus) (MAR08882)
   GD1c [cytosol] <-> GD1c [Golgi apparatus]

2523. transport of GD1c (cytosol to extracellular) (MAR08883)
   GD1c [cytosol] <-> GD1c [extracellular]

2524. transport of glucose (cytosol to lysosome) (MAR08885)
   glucose [lysosome] -> glucose [cytosol]

2525. Transport of D-Glucose via Proton Symport (MAR01378), EC 3.2.1.50
   glucose [extracellular] + 2 H+ [extracellular] <-> glucose [cytosol] + 2 H+ [cytosol]
   Genes: SLC5A1
   Evidence: PMID 11024018, 11034615, 12748858, 2490366, 8063771

2526. transport of glucose (cytosol to endoplasmic reticulum) (MAR05027)
   glucose [cytosol] <-> glucose [endoplasmic reticulum]
   Genes: SLC2A1
   Evidence: PMID 11780753, 11780754, 11882499, 16314530, 16669350, 9770484

2527. Glucose Transport via Membrane Vesicle (MAR01377), EC 3.2.1.31
   glucose [endoplasmic reticulum] -> glucose [extracellular]
   Evidence: PMID 11882499

2528. transport of glucose (cytosol to extracellular) (MAR05029)
   glucose [cytosol] <-> glucose [extracellular]
   Genes: SLC2A3 or SLC2A9 or SLC2A1 or SLC2A11 or SLC2A8 or SLC2A5 or SLC2A12 or SLC2A6 or SLC2A2 or SLC2A14 or SLC2A4 or SLC2A7 or SLC2A10
   Evidence: PMID 11780753, 11780754, 11882499, 16314530, 16669350, 9770484

2529. transport of glucose (cytosol to extracellular) (MAR05450)
   glucose [extracellular] + Na+ [extracellular] -> glucose [cytosol] + Na+ [cytosol]
   Genes: SLC5A9 or SLC5A2 or SLC5A10 or SLC5A11
   Evidence: PMID 12748858

2530. transport of glucose (cytosol to Golgi apparatus) (MAR07675)
   glucose [cytosol] <-> glucose [Golgi apparatus]
   Genes: SLC2A1

2531. transport of glucose (cytosol to extracellular) (MAR08884)
   glucose [extracellular] + 2 Na+ [extracellular] -> glucose [cytosol] + 2 Na+ [cytosol]
   Genes: SLC5A1

2532. transport of betaine (cytosol to extracellular) (MAR08889)
   betaine [extracellular] + 2 Na+ [extracellular] -> betaine [cytosol] + 2 Na+ [cytosol]
   Genes: SLC6A12

2533. H+/K+-exchanging ATPase (MAR08892), EC 7.2.2.19
   ATP [cytosol] + H2O [cytosol] + K+ [extracellular] -> ADP [cytosol] + H+ [extracellular] + K+ [cytosol] + Pi [cytosol]
   Genes: (ATP4A and ATP4B) or (ATP12A and ATP4B)
   Evidence: PMID 11341842, 2160952

2534. transport of glycerate (cytosol to extracellular) (MAR08893)
   glycerate [cytosol] -> glycerate [extracellular]

2535. transport of GP1calpha (cytosol to Golgi apparatus) (MAR08895)
   GP1calpha [cytosol] <-> GP1calpha [Golgi apparatus]

2536. transport of GP1calpha (cytosol to extracellular) (MAR08896)
   GP1calpha [cytosol] <-> GP1calpha [extracellular]

2537. transport of GP1c (cytosol to Golgi apparatus) (MAR08897)
   GP1c [cytosol] <-> GP1c [Golgi apparatus]

2538. transport of GP1c (cytosol to extracellular) (MAR08898)
   GP1c [cytosol] <-> GP1c [extracellular]

2539. transport of GQ1balpha (cytosol to extracellular) (MAR08899)
   GQ1balpha [cytosol] <-> GQ1balpha [extracellular]

2540. transport of GQ1balpha (cytosol to Golgi apparatus) (MAR08900)
   GQ1balpha [cytosol] <-> GQ1balpha [Golgi apparatus]

2541. transport of GQ1b (cytosol to extracellular) (MAR08901)
   GQ1b [cytosol] <-> GQ1b [extracellular]

2542. transport of GQ1b (cytosol to Golgi apparatus) (MAR08902)
   GQ1b [cytosol] <-> GQ1b [Golgi apparatus]

2543. transport of GT1a (cytosol to extracellular) (MAR08903)
   GT1a [cytosol] <-> GT1a [extracellular]

2544. transport of GT1a (cytosol to Golgi apparatus) (MAR08904)
   GT1a [cytosol] <-> GT1a [Golgi apparatus]

2545. transport of 4-hydroxy-17beta-estradiol (cytosol to extracellular) (MAR08905)
   4-hydroxy-17beta-estradiol [cytosol] <-> 4-hydroxy-17beta-estradiol [extracellular]

2546. transport of 4-hydroxy-17beta-estradiol (cytosol to endoplasmic reticulum) (MAR08906)
   4-hydroxy-17beta-estradiol [cytosol] <-> 4-hydroxy-17beta-estradiol [endoplasmic reticulum]

2547. transport of 4-hydroxyphenylacetate (cytosol to extracellular) (MAR08907)
   4-hydroxyphenylacetate [cytosol] <-> 4-hydroxyphenylacetate [extracellular]

2548. transport of L-iduronic acid (cytosol to lysosome) (MAR08908)
   H+ [cytosol] + L-iduronic acid [cytosol] <-> H+ [lysosome] + L-iduronic acid [lysosome]
   Genes: SLC17A5

2549. transport of lactose (cytosol to Golgi apparatus) (MAR08913)
   lactose [Golgi apparatus] -> lactose [cytosol]

2550. transport of lactose (cytosol to lysosome) (MAR08763)
   lactose [cytosol] <-> lactose [lysosome]

2551. transport of mannose (cytosol to endoplasmic reticulum) (MAR08919)
   mannose [endoplasmic reticulum] -> mannose [cytosol]

2552. transport of mannose (cytosol to Golgi apparatus) (MAR08920)
   mannose [Golgi apparatus] -> mannose [cytosol]

2553. transport of methanol (cytosol to endoplasmic reticulum) (MAR08921)
   methanol [cytosol] <-> methanol [endoplasmic reticulum]

2554. transport of Na+ and NH3 (cytosol to extracellular) (MAR08925)
   Na+ [extracellular] + NH3 [cytosol] -> Na+ [cytosol] + NH3 [extracellular]

2555. transport of NH3 (cytosol to peroxisome) (MAR08926)
   NH3 [cytosol] <-> NH3 [peroxisome]

2556. transport of (1R,2S)-naphthalene 1,2-oxide (cytosol to extracellular) (MAR08927)
   (1R,2S)-naphthalene 1,2-oxide [cytosol] <-> (1R,2S)-naphthalene 1,2-oxide [extracellular]

2557. transport of progesterone (cytosol to extracellular) (MAR08931)
   progesterone [cytosol] <-> progesterone [extracellular]

2558. Acid Phosphatase (FMN), Extracellular (MAR08969)
   FMN + H2O -> Pi + riboflavin  (extracellular)
   Genes: ALPI

2559. transport of riboflavin (cytosol to extracellular) (MAR06505)
   riboflavin [cytosol] <-> riboflavin [extracellular]

2560. transport of riboflavin (cytosol to extracellular) (MAR08730)
   ATP [cytosol] + H2O [cytosol] + riboflavin [extracellular] -> ADP [cytosol] + H+ [cytosol] + Pi [cytosol] + riboflavin [cytosol]
   Genes: SLC52A3

2561. Secretion of Riboflavin (MAR09910)
   ATP [cytosol] + H2O [cytosol] + riboflavin [cytosol] -> ADP [cytosol] + H+ [cytosol] + Pi [cytosol] + riboflavin [extracellular]
   Genes: SLC52A1 or SLC52A2
   Evidence: PMID 21854757, 20463145, 8504119
   Note: https://doi.org/10.1258/000456306775141713 chapter 12, page 291-292

2562. K Transport (MAR08976)
   H+ [cytosol] + K+ [extracellular] <-> H+ [extracellular] + K+ [cytosol]

2563. Transport of NAD into Mitochondria (MAR08982)
   NAD+ [cytosol] <-> NAD+ [mitochondria]

2564. (R)-Pantetheine Amidohydrolase (MAR08986)
   H2O + pantetheine -> cysteamine + pantothenate  (extracellular)

2565. Cysteamine:Oxygen Oxidoreductase, Extracellular (MAR07817)
   cysteamine + O2 -> H+ + hypotaurine  (extracellular)

2566. transport of pantothenate (cytosol to extracellular) (MAR04721)
   Na+ [extracellular] + pantothenate [extracellular] -> Na+ [cytosol] + pantothenate [cytosol]
   Genes: SLC5A6
   Evidence: PMID 10334869, 12603856, 17024033, 9516450

2567. Transport of (R)-Pantothenate (MAR09057)
   pantothenate [extracellular] <-> pantothenate [cytosol]
   Evidence: PMID 21749321

2568. Pantothenate Transport via Sodium Symport (MAR09607)
   2 Na+ [extracellular] + pantothenate [extracellular] -> 2 Na+ [cytosol] + pantothenate [cytosol]
   Genes: SLC5A6
   Evidence: PMID 10329687, 10334869, 12646417, 15561972, 9516450

2569. Diphopshate Transporter, Mitochondrial (MAR08987)
   PPi [cytosol] <-> PPi [mitochondria]
   Note: added during gap-filling.

2570. Transport of Ubiquinol into Lymph (MAR08991)
   ubiquinol [cytosol] <-> ubiquinol [extracellular]
   Evidence: PMID 17482886

2571. Secretion of Sulfocysteine into Extracellular Space (MAR08994)
   S-Sulfo-L-Cysteine [cytosol] <-> S-Sulfo-L-Cysteine [extracellular]
   Evidence: PMID 2621485

2572. Transport of Ubiquinol into Cytosol (MAR08997)
   ubiquinol [mitochondria] <-> ubiquinol [cytosol]

2573. Transport of Ubiquinone into Mitochondria (MAR08998)
   ubiquinone [cytosol] <-> ubiquinone [mitochondria]

2574. Transport of 3- (4-Hydroxyphenyl)Pyruvate (MAR08999)
   4-hydroxyphenylpyruvate [extracellular] <-> 4-hydroxyphenylpyruvate [cytosol]

2575. transport of 4-hydroxyphenylpyruvate (cytosol to mitochondria) (MAR06781)
   4-hydroxyphenylpyruvate [cytosol] + H+ [cytosol] <-> 4-hydroxyphenylpyruvate [mitochondria] + H+ [mitochondria]

2576. Transport of 3-Methyl-2-Oxobutanoate (MAR09000)
   3-methyl-2-oxobutyrate [extracellular] <-> 3-methyl-2-oxobutyrate [cytosol]

2577. 3-Methyl-2-Oxobutanoate Mitochondrial Transport via Proton Symport (MAR00045)
   3-methyl-2-oxobutyrate [cytosol] + H+ [cytosol] -> 3-methyl-2-oxobutyrate [mitochondria] + H+ [mitochondria]
   Evidence: PMID 8428987

2578. transport of 3-methyl-2-oxobutyrate (cytosol to mitochondria) (MAR03746)
   3-methyl-2-oxobutyrate [cytosol] <-> 3-methyl-2-oxobutyrate [mitochondria]

2579. Transport of 3-Methyl-2-Oxopentanoate (MAR09001)
   2-oxo-3-methylvalerate [extracellular] <-> 2-oxo-3-methylvalerate [cytosol]

2580. transport of 2-oxo-3-methylvalerate (cytosol to mitochondria) (MAR08093)
   2-oxo-3-methylvalerate [cytosol] + H+ [cytosol] -> 2-oxo-3-methylvalerate [mitochondria] + H+ [mitochondria]

2581. Transport of 4-Methyl-2-Oxopentanoate (MAR09003)
   4-methyl-2-oxopentanoate [extracellular] <-> 4-methyl-2-oxopentanoate [cytosol]

2582. transport of 4-methyl-2-oxopentanoate (cytosol to mitochondria) (MAR08099)
   4-methyl-2-oxopentanoate [cytosol] + H+ [cytosol] -> 4-methyl-2-oxopentanoate [mitochondria] + H+ [mitochondria]

2583. Transport of 5-S-Methyl-5-Thioadenosine (MAR09004)
   5-methylthioadenosine [extracellular] <-> 5-methylthioadenosine [cytosol]

2584. Transport of 5-Oxoprolinate (MAR09005)
   5-oxoproline [extracellular] + 2 Na+ [extracellular] <-> 5-oxoproline [cytosol] + 2 Na+ [cytosol]

2585. Transport of S-Adenosyl-L-Homocysteine (MAR09006)
   SAH [extracellular] <-> SAH [cytosol]

2586. Transport of 5-Amino-1- (5-Phospho-D-Ribosyl)Imidazole-4-Carboxamide (MAR09007), EC 1.1.1.44
   AICAR [extracellular] <-> AICAR [cytosol]

2587. Transport of Anthranilate (MAR09008)
   anthranilate [extracellular] <-> anthranilate [cytosol]

2588. Transport of N-Carbamoyl-L-Aspartate (MAR09009)
   N-carbamoyl-L-aspartate [extracellular] <-> N-carbamoyl-L-aspartate [cytosol]

2589. transport of GSH (cytosol to peroxisome) (MAR09014)
   GSH [cytosol] -> GSH [peroxisome]

2590. transport of SAM (cytosol to mitochondria) (MAR09015)
   SAM [cytosol] -> SAM [mitochondria]
   Genes: SLC25A26
   Evidence: PMID 14674884

2591. transport of NADPH (cytosol to lysosome) (MAR09016)
   NADPH [cytosol] -> NADPH [lysosome]

2592. transport of NADPH (cytosol to nucleus) (MAR09017)
   NADPH [cytosol] <-> NADPH [nucleus]

2593. transport of ADP (cytosol to lysosome) (MAR09018)
   ADP [cytosol] -> ADP [lysosome]

2594. transport of FAD (cytosol to mitochondria) (MAR09020)
   FAD [cytosol] -> FAD [mitochondria]
   Genes: SLC25A32
   Evidence: PMID 32166001

2595. Transport of Glyceraldehyde (MAR09060)
   glyceraldehyde [extracellular] + Na+ [extracellular] <-> glyceraldehyde [cytosol] + Na+ [cytosol]

2596. transport of XTP (cytosol to extracellular) (MAR09173)
   XTP [cytosol] <-> XTP [extracellular]

2597. transport of itaconate (cytosol to mitochondria) (MAR09174)
   itaconate [cytosol] <-> itaconate [mitochondria]

2598. transport of itaconate (cytosol to extracellular) (MAR09175)
   itaconate [cytosol] <-> itaconate [extracellular]

2599. transport of estriol (cytosol to extracellular) (MAR09176)
   estriol [cytosol] <-> estriol [extracellular]

2600. transport of D-arginine (cytosol to peroxisome) (MAR09181)
   D-arginine [cytosol] <-> D-arginine [peroxisome]
   Genes: PXMP2
   Evidence: PMID 19352492
   Note: PXMP2 forms a non-selective pore in the peroxisomal membrane; Pxmp2-/- mice keep part of this permeability (PMID:19352492)

2601. transport of D-arginine (cytosol to extracellular) (MAR09182)
   D-arginine [cytosol] <-> D-arginine [extracellular]

2602. transport of ADP-glucose (cytosol to extracellular) (MAR09183)
   ADP-glucose [cytosol] <-> ADP-glucose [extracellular]

2603. transport of ADP-mannose (cytosol to extracellular) (MAR09184)
   ADP-mannose [cytosol] <-> ADP-mannose [extracellular]

2604. transport of D-ribulose (cytosol to extracellular) (MAR09185)
   D-ribulose [cytosol] <-> D-ribulose [extracellular]

2605. transport of glucose-1,6-bisphosphate (cytosol to extracellular) (MAR09187)
   glucose-1,6-bisphosphate [cytosol] <-> glucose-1,6-bisphosphate [extracellular]

2606. transport of hyodeoxycholate (cytosol to extracellular) (MAR09188)
   hyodeoxycholate [cytosol] <-> hyodeoxycholate [extracellular]

2607. transport of glycodeoxycholate (cytosol to extracellular) (MAR09189)
   glycodeoxycholate [cytosol] <-> glycodeoxycholate [extracellular]

2608. transport of agmatine (cytosol to extracellular) (MAR09193)
   agmatine [cytosol] <-> agmatine [extracellular]
   Genes: SLC22A2

2609. transport of agmatine (cytosol to mitochondria) (MAR09194)
   agmatine [cytosol] <-> agmatine [mitochondria]

2610. transport of Fe3+ (cytosol to extracellular) (MAR09196)
   Fe3+ [extracellular] -> Fe3+ [cytosol]
   Genes: HEPH or SLC40A1

2611. transport of quinidine (cytosol to extracellular) (MAR09585)
   H+ [cytosol] + quinidine [extracellular] -> H+ [extracellular] + quinidine [cytosol]
   Genes: SLC67A1

2612. transport of Mg2+ (cytosol to extracellular) (MAR09586)
   Mg2+ [extracellular] -> Mg2+ [cytosol]
   Genes: SLC41A1 or SLC41A2

2613. transport of Cu2+ (cytosol to extracellular) (MAR09587)
   Cu2+ [extracellular] -> Cu2+ [cytosol]
   Genes: SLC31A1

2614. transport of lipoic acid (cytosol to extracellular) (MAR09608)
   lipoic acid [extracellular] + 2 Na+ [extracellular] -> lipoic acid [cytosol] + 2 Na+ [cytosol]
   Genes: SLC5A6
   Evidence: PMID 9516450, 10329687, 15561972

2615. transport of 1,2-diacylglycerol-LD-PE pool (cytosol to endoplasmic reticulum) (MAR09625)
   1,2-diacylglycerol-LD-PE pool [endoplasmic reticulum] -> 1,2-diacylglycerol-LD-PE pool [cytosol]

2616. transport of LacCer pool (cytosol to endoplasmic reticulum) (MAR09627)
   LacCer pool [endoplasmic reticulum] <-> LacCer pool [cytosol]

2617. transport of LacCer pool (cytosol to Golgi apparatus) (MAR08145)
   LacCer pool [cytosol] <-> LacCer pool [Golgi apparatus]

2618. transport of LacCer pool (cytosol to lysosome) (MAR08202)
   LacCer pool [cytosol] <-> LacCer pool [lysosome]

2619. transport of LacCer pool (cytosol to extracellular) (MAR09640)
   LacCer pool [cytosol] <-> LacCer pool [extracellular]

2620. Lactosylceramide Endocytosis (MAR12048)
   LacCer pool [extracellular] -> LacCer pool [Golgi apparatus]

2621. Lactosylceramide Endocytosis (MAR12049)
   LacCer pool [extracellular] -> LacCer pool [lysosome]

2622. transport of GSSG (cytosol to endoplasmic reticulum) (MAR09628)
   GSSG [endoplasmic reticulum] <-> GSSG [cytosol]

2623. Oxidized Glutathione Irreversible Active Transport (Rbc) (MAR11312)
   ATP [cytosol] + GSSG [cytosol] + H2O [cytosol] -> ADP [cytosol] + GSSG [extracellular] + H+ [cytosol] + Pi [cytosol]
   Evidence: PMID 21749716

2624. transport of gpi_sig (cytosol to endoplasmic reticulum) (MAR09629)
   gpi_sig [endoplasmic reticulum] <-> gpi_sig [cytosol]

2625. transport of gpi_sig (cytosol to extracellular) (MAR09635)
   gpi_sig [cytosol] <-> gpi_sig [extracellular]

2626. transport of m3gacpail_prot heparan sulfate (cytosol to endoplasmic reticulum) (MAR09630)
   m3gacpail_prot heparan sulfate [endoplasmic reticulum] <-> m3gacpail_prot heparan sulfate [cytosol]

2627. transport of m3gacpail_prot heparan sulfate (cytosol to extracellular) (MAR09658)
   m3gacpail_prot heparan sulfate [cytosol] <-> m3gacpail_prot heparan sulfate [extracellular]

2628. transport of mem2emgacpail_prot heparan sulfate (cytosol to endoplasmic reticulum) (MAR09631)
   mem2emgacpail_prot heparan sulfate [endoplasmic reticulum] <-> mem2emgacpail_prot heparan sulfate [cytosol]

2629. transport of mem2emgacpail_prot heparan sulfate (cytosol to extracellular) (MAR09663)
   mem2emgacpail_prot heparan sulfate [cytosol] <-> mem2emgacpail_prot heparan sulfate [extracellular]

2630. transport of dem2emgacpail_prot heparan sulfate (cytosol to endoplasmic reticulum) (MAR09632)
   dem2emgacpail_prot heparan sulfate [endoplasmic reticulum] <-> dem2emgacpail_prot heparan sulfate [cytosol]

2631. transport of dem2emgacpail_prot heparan sulfate (cytosol to extracellular) (MAR09654)
   dem2emgacpail_prot heparan sulfate [cytosol] <-> dem2emgacpail_prot heparan sulfate [extracellular]

2632. transport of dgpi_prot heparan sulfate (cytosol to endoplasmic reticulum) (MAR09633)
   dgpi_prot heparan sulfate [endoplasmic reticulum] <-> dgpi_prot heparan sulfate [cytosol]

2633. transport of dgpi_prot heparan sulfate (cytosol to extracellular) (MAR09653)
   dgpi_prot heparan sulfate [cytosol] <-> dgpi_prot heparan sulfate [extracellular]

2634. transport of ethanolamine-phosphate (cytosol to endoplasmic reticulum) (MAR09634)
   ethanolamine-phosphate [endoplasmic reticulum] <-> ethanolamine-phosphate [cytosol]

2635. Transport of Ethanolamine Phosphate (MAR09827)
   ethanolamine-phosphate [extracellular] <-> ethanolamine-phosphate [cytosol]

2636. transport of L-iduronic acid (cytosol to extracellular) (MAR09636)
   L-iduronic acid [cytosol] -> L-iduronic acid [extracellular]

2637. transport of 4-aminobutanal (cytosol to extracellular) (MAR09638)
   4-aminobutanal [cytosol] <-> 4-aminobutanal [extracellular]

2638. transport of alloxan (cytosol to extracellular) (MAR09639)
   alloxan [cytosol] <-> alloxan [extracellular]

2639. transport of sphingosine (cytosol to extracellular) (MAR09641)
   sphingosine [cytosol] <-> sphingosine [extracellular]

2640. transport of ADP-ribose-2-phosphate (cytosol to extracellular) (MAR09642)
   ADP-ribose-2-phosphate [cytosol] <-> ADP-ribose-2-phosphate [extracellular]

2641. transport of G00040 (cytosol to extracellular) (MAR09643)
   G00040 [cytosol] <-> G00040 [extracellular]

2642. transport of G00079 (cytosol to extracellular) (MAR09644)
   G00079 [cytosol] <-> G00079 [extracellular]

2643. transport of G00082 (cytosol to extracellular) (MAR09645)
   G00082 [cytosol] <-> G00082 [extracellular]

2644. transport of G00083 (cytosol to extracellular) (MAR09646)
   G00083 [cytosol] <-> G00083 [extracellular]

2645. transport of V3(NeuAc)2-Gb5Cer (cytosol to extracellular) (MAR09647)
   V3(NeuAc)2-Gb5Cer [cytosol] <-> V3(NeuAc)2-Gb5Cer [extracellular]

2646. transport of G00086 (cytosol to extracellular) (MAR09651)
   G00086 [cytosol] <-> G00086 [extracellular]

2647. transport of homovanillate (cytosol to extracellular) (MAR09652)
   homovanillate [cytosol] -> homovanillate [extracellular]

2648. transport of 4-hydroxyretinoic acid (cytosol to extracellular) (MAR09656)
   4-hydroxy-all-trans-retinoate [cytosol] <-> 4-hydroxy-all-trans-retinoate [extracellular]

2649. transport of 3-deoxy-D-glycero-D-galacto-2... (cytosol to extracellular) (MAR09657)
   3-deoxy-D-glycero-D-galacto-2-nonulosonic acid [cytosol] <-> 3-deoxy-D-glycero-D-galacto-2-nonulosonic acid [extracellular]

2650. transport of eumelanin (cytosol to extracellular) (MAR09659)
   eumelanin [cytosol] <-> eumelanin [extracellular]

2651. transport of 1,2-diacylglycerol-LD-TAG pool (cytosol to Golgi apparatus) (MAR09664)
   1,2-diacylglycerol-LD-TAG pool [Golgi apparatus] -> 1,2-diacylglycerol-LD-TAG pool [cytosol]

2652. transport of AMP (cytosol to Golgi apparatus) (MAR09665)
   AMP [Golgi apparatus] <-> AMP [cytosol]

2653. transport of phosphatidate-LD-PC pool (cytosol to Golgi apparatus) (MAR09666)
   phosphatidate-LD-PC pool [Golgi apparatus] -> phosphatidate-LD-PC pool [cytosol]

2654. phosphatidate-LD-PC pool transport(Cytosol to Mitochondria) (MAR10052)
   phosphatidate-LD-PC pool [cytosol] <-> phosphatidate-LD-PC pool [mitochondria]

2655. transport of n5m2masn (cytosol to Golgi apparatus) (MAR09667)
   n5m2masn [Golgi apparatus] <-> n5m2masn [cytosol]

2656. transport of n5m2masn (cytosol to extracellular) (MAR09648)
   n5m2masn [cytosol] <-> n5m2masn [extracellular]

2657. transport of glcnac-alpha-1,4-core 2 (cytosol to Golgi apparatus) (MAR09668)
   glcnac-alpha-1,4-core 2 [Golgi apparatus] <-> glcnac-alpha-1,4-core 2 [cytosol]

2658. transport of glcnac-alpha-1,4-core 2 (cytosol to extracellular) (MAR09655)
   glcnac-alpha-1,4-core 2 [cytosol] <-> glcnac-alpha-1,4-core 2 [extracellular]

2659. transport of core 5 (cytosol to Golgi apparatus) (MAR09669)
   core 5 [Golgi apparatus] <-> core 5 [cytosol]

2660. transport of core 5 (cytosol to extracellular) (MAR09660)
   core 5 [cytosol] <-> core 5 [extracellular]

2661. transport of core 7 (cytosol to Golgi apparatus) (MAR09670)
   core 7 [Golgi apparatus] <-> core 7 [cytosol]

2662. transport of core 7 (cytosol to extracellular) (MAR09661)
   core 7 [cytosol] <-> core 7 [extracellular]

2663. transport of core 8 (cytosol to Golgi apparatus) (MAR09671)
   core 8 [Golgi apparatus] <-> core 8 [cytosol]

2664. transport of core 8 (cytosol to extracellular) (MAR09662)
   core 8 [cytosol] <-> core 8 [extracellular]

2665. transport of fatty acid pool (cytosol to lysosome) (MAR09672)
   fatty acid pool [lysosome] -> fatty acid pool [cytosol]

2666. transport of fatty acid pool (cytosol to extracellular) (MAR08720)
   fatty acid pool [cytosol] -> fatty acid pool [extracellular]

2667. fatty acid pool transport (Cytosol to Peroxisome) (MAR10039)
   fatty acid pool [cytosol] <-> fatty acid pool [peroxisome]

2668. transport of tetrahydrobiopterin (cytosol to nucleus) (MAR09673)
   tetrahydrobiopterin [nucleus] <-> tetrahydrobiopterin [cytosol]

2669. Transport of 5,6,7,8-Tetrahydrobiopterin (MAR10489)
   tetrahydrobiopterin [cytosol] <-> tetrahydrobiopterin [extracellular]
   Evidence: PMID 24870542

2670. transport of glycolate (cytosol to mitochondria) (MAR09675)
   glycolate [mitochondria] <-> glycolate [cytosol]

2671. transport of glycolate (cytosol to peroxisome) (MAR07705)
   glycolate [cytosol] -> glycolate [peroxisome]
   Genes: PXMP2
   Evidence: PMID 19352492
   Note: PXMP2 forms a non-selective pore in the peroxisomal membrane; Pxmp2-/- mice keep part of this permeability (PMID:19352492)

2672. Diffusion of Glycolate (MAR10360)
   glycolate [cytosol] <-> glycolate [extracellular]

2673. transport of indoleacetate (cytosol to mitochondria) (MAR09676)
   indoleacetate [mitochondria] <-> indoleacetate [cytosol]

2674. Transport of Indole-3-Acetate (MAR10378)
   indoleacetate [cytosol] <-> indoleacetate [extracellular]

2675. transport of L-1-pyrroline-3-hydroxy-5-carboxylate (cytosol to mitochondria) (MAR09677)
   L-1-pyrroline-3-hydroxy-5-carboxylate [mitochondria] <-> L-1-pyrroline-3-hydroxy-5-carboxylate [cytosol]

2676. transport of OAA (cytosol to peroxisome) (MAR09680)
   OAA [peroxisome] <-> OAA [cytosol]
   Genes: PXMP2
   Evidence: PMID 19352492
   Note: PXMP2 forms a non-selective pore in the peroxisomal membrane; Pxmp2-/- mice keep part of this permeability (PMID:19352492)

2677. Transport of Oxaloacetate, Proton Symport (MAR10392)
   H+ [cytosol] + OAA [cytosol] <-> H+ [extracellular] + OAA [extracellular]
   Evidence: PMID 10722937

2678. transport of deoxycholoyl-CoA (cytosol to endoplasmic reticulum) (MAR09716)
   deoxycholoyl-CoA [endoplasmic reticulum] <-> deoxycholoyl-CoA [cytosol]

2679. transport of deoxycholoyl-CoA (cytosol to peroxisome) (MAR01836)
   deoxycholoyl-CoA [cytosol] <-> deoxycholoyl-CoA [peroxisome]

2680. transport of dolichol (cytosol to extracellular) (MAR09720)
   dolichol [cytosol] -> dolichol [extracellular]

2681. Transport of 3-Hydroxyanthranilate (MAR09723)
   3-hydroxyanthranilate [extracellular] <-> 3-hydroxyanthranilate [cytosol]

2682. transport of phosphatidate-LD-PC pool (cytosol to endoplasmic reticulum) (MAR09724)
   phosphatidate-LD-PC pool [endoplasmic reticulum] -> phosphatidate-LD-PC pool [cytosol]

2683. exchange of NADP+ and NADPH (cytosol to nucleus) (MAR09725)
   NADP+ [cytosol] + NADPH [nucleus] <-> NADP+ [nucleus] + NADPH [cytosol]

2684. transport of glycogen (cytosol to extracellular) (MAR09728)
   glycogen [cytosol] <-> glycogen [extracellular]

2685. transport of glycophosphatidylinositol... (cytosol to endoplasmic reticulum) (MAR09732)
   glycophosphatidylinositol-(GPI)-anchored-protein-precursor [endoplasmic reticulum] <-> glycophosphatidylinositol-(GPI)-anchored-protein-precursor [cytosol]

2686. transport of glycophosphatidylinositol... (cytosol to extracellular) (MAR09731)
   glycophosphatidylinositol-(GPI)-anchored-protein-precursor [cytosol] <-> glycophosphatidylinositol-(GPI)-anchored-protein-precursor [extracellular]

2687. transport of (10Z)-heptadecenoic acid (cytosol to lysosome) (MAR09738)
   (10Z)-heptadecenoic acid [lysosome] -> (10Z)-heptadecenoic acid [cytosol]

2688. transport of (11Z,14Z)-eicosadienoic acid (cytosol to lysosome) (MAR09739)
   (11Z,14Z)-eicosadienoic acid [lysosome] -> (11Z,14Z)-eicosadienoic acid [cytosol]

2689. transport of (11Z,14Z,17Z)-eicosatrienoic acid (cytosol to lysosome) (MAR09740)
   (11Z,14Z,17Z)-eicosatrienoic acid [lysosome] -> (11Z,14Z,17Z)-eicosatrienoic acid [cytosol]

2690. transport of (13Z)-eicosenoic acid (cytosol to lysosome) (MAR09741)
   (13Z)-eicosenoic acid [lysosome] -> (13Z)-eicosenoic acid [cytosol]

2691. transport of (13Z)-octadecenoic acid (cytosol to lysosome) (MAR09742)
   (13Z)-octadecenoic acid [lysosome] -> (13Z)-octadecenoic acid [cytosol]

2692. transport of (13Z,16Z)-docosadienoic acid (cytosol to lysosome) (MAR09743)
   (13Z,16Z)-docosadienoic acid [lysosome] -> (13Z,16Z)-docosadienoic acid [cytosol]

2693. transport of (4Z,7Z,10Z,13Z,16Z)-DPA (cytosol to lysosome) (MAR09744)
   (4Z,7Z,10Z,13Z,16Z)-DPA [lysosome] -> (4Z,7Z,10Z,13Z,16Z)-DPA [cytosol]

2694. transport of (6Z,9Z)-octadecadienoic acid (cytosol to lysosome) (MAR09745)
   (6Z,9Z)-octadecadienoic acid [lysosome] -> (6Z,9Z)-octadecadienoic acid [cytosol]

2695. transport of (6Z,9Z,12Z,15Z,18Z)-TPA (cytosol to lysosome) (MAR09746)
   (6Z,9Z,12Z,15Z,18Z)-TPA [lysosome] -> (6Z,9Z,12Z,15Z,18Z)-TPA [cytosol]

2696. transport of (6Z,9Z,12Z,15Z,18Z,21Z)-THA (cytosol to lysosome) (MAR09747)
   (6Z,9Z,12Z,15Z,18Z,21Z)-THA [lysosome] -> (6Z,9Z,12Z,15Z,18Z,21Z)-THA [cytosol]

2697. transport of (7Z)-octadecenoic acid (cytosol to lysosome) (MAR09748)
   (7Z)-octadecenoic acid [lysosome] -> (7Z)-octadecenoic acid [cytosol]

2698. transport of (7Z)-tetradecenoic acid (cytosol to lysosome) (MAR09749)
   (7Z)-tetradecenoic acid [lysosome] -> (7Z)-tetradecenoic acid [cytosol]

2699. transport of (9E)-tetradecenoic acid (cytosol to lysosome) (MAR09750)
   (9E)-tetradecenoic acid [lysosome] -> (9E)-tetradecenoic acid [cytosol]

2700. transport of (9Z,12Z,15Z,18Z)-TTA (cytosol to lysosome) (MAR09751)
   (9Z,12Z,15Z,18Z)-TTA [lysosome] -> (9Z,12Z,15Z,18Z)-TTA [cytosol]

2701. transport of (9Z,12Z,15Z,18Z,21Z)-TPA (cytosol to lysosome) (MAR09752)
   (9Z,12Z,15Z,18Z,21Z)-TPA [lysosome] -> (9Z,12Z,15Z,18Z,21Z)-TPA [cytosol]

2702. transport of 10,13,16,19-docosatetraenoic acid (cytosol to lysosome) (MAR09753)
   10,13,16,19-docosatetraenoic acid [lysosome] -> 10,13,16,19-docosatetraenoic acid [cytosol]

2703. transport of 10,13,16-docosatriynoic acid (cytosol to lysosome) (MAR09754)
   (10Z,13Z,16Z)-docosatrienoic acid [lysosome] -> (10Z,13Z,16Z)-docosatrienoic acid [cytosol]

2704. transport of 12,15,18,21-tetracosatetraenoic acid (cytosol to lysosome) (MAR09755)
   12,15,18,21-tetracosatetraenoic acid [lysosome] -> 12,15,18,21-tetracosatetraenoic acid [cytosol]

2705. transport of 13,16,19-docosatrienoic acid (cytosol to lysosome) (MAR09756)
   13,16,19-docosatrienoic acid [lysosome] -> 13,16,19-docosatrienoic acid [cytosol]

2706. transport of 7-palmitoleic acid (cytosol to lysosome) (MAR09757)
   7-palmitoleic acid [lysosome] -> 7-palmitoleic acid [cytosol]

2707. transport of 8,11-eicosadienoic acid (cytosol to lysosome) (MAR09758)
   8,11-eicosadienoic acid [lysosome] -> 8,11-eicosadienoic acid [cytosol]

2708. transport of 9-eicosenoic acid (cytosol to lysosome) (MAR09759)
   9-eicosenoic acid [lysosome] -> 9-eicosenoic acid [cytosol]

2709. transport of 9-heptadecylenic acid (cytosol to lysosome) (MAR09760)
   9-heptadecylenic acid [lysosome] -> 9-heptadecylenic acid [cytosol]

2710. transport of adrenic acid (cytosol to lysosome) (MAR09761)
   adrenic acid [lysosome] -> adrenic acid [cytosol]

2711. transport of arachidonate (cytosol to lysosome) (MAR09762)
   arachidonate [lysosome] -> arachidonate [cytosol]

2712. transport of behenic acid (cytosol to lysosome) (MAR09763)
   behenic acid [lysosome] -> behenic acid [cytosol]

2713. transport of behenic acid (cytosol to extracellular) (MAR00317)
   ATP [cytosol] + behenic acid [cytosol] + H2O [cytosol] -> ADP [cytosol] + behenic acid [extracellular] + H+ [cytosol] + Pi [cytosol]

2714. transport of behenic acid (cytosol to extracellular) (MAR00312)
   behenic acid [extracellular] -> behenic acid [cytosol]
   Genes: SLC27A6 or FABP3 or SLC27A1 or CD36 or SLC27A3 or FABP2 or FABP1 or FABP7 or FABP5 or SLC27A4 or FABP6 or FABP4 or FABP12 or FABP9

2715. transport of cerotic acid (cytosol to lysosome) (MAR09764)
   cerotic acid [lysosome] -> cerotic acid [cytosol]

2716. transport of cerotic acid (cytosol to extracellular) (MAR00343)
   ATP [cytosol] + cerotic acid [cytosol] + H2O [cytosol] -> ADP [cytosol] + cerotic acid [extracellular] + H+ [cytosol] + Pi [cytosol]
   Genes: ABCA1

2717. transport of cerotic acid (cytosol to extracellular) (MAR00340)
   cerotic acid [extracellular] -> cerotic acid [cytosol]
   Genes: SLC27A6 or FABP3 or SLC27A1 or CD36 or SLC27A3 or FABP2 or FABP1 or FABP7 or FABP5 or SLC27A4 or FABP6 or FABP4 or FABP12 or FABP9

2718. transport of cis-cetoleic acid (cytosol to lysosome) (MAR09765)
   cis-cetoleic acid [lysosome] -> cis-cetoleic acid [cytosol]

2719. transport of cis-cetoleic acid (cytosol to extracellular) (MAR00325)
   ATP [cytosol] + cis-cetoleic acid [cytosol] + H2O [cytosol] -> ADP [cytosol] + cis-cetoleic acid [extracellular] + H+ [cytosol] + Pi [cytosol]
   Genes: ABCA1

2720. transport of cis-cetoleic acid (cytosol to extracellular) (MAR00322)
   cis-cetoleic acid [extracellular] -> cis-cetoleic acid [cytosol]
   Genes: SLC27A6 or FABP3 or SLC27A1 or CD36 or SLC27A3 or FABP2 or FABP1 or FABP7 or FABP5 or SLC27A4 or FABP6 or FABP4 or FABP12 or FABP9

2721. transport of cis-erucic acid (cytosol to lysosome) (MAR09766)
   cis-erucic acid [lysosome] -> cis-erucic acid [cytosol]

2722. transport of cis-erucic acid (cytosol to extracellular) (MAR00321)
   ATP [cytosol] + cis-erucic acid [cytosol] + H2O [cytosol] -> ADP [cytosol] + cis-erucic acid [extracellular] + H+ [cytosol] + Pi [cytosol]

2723. transport of cis-erucic acid (cytosol to extracellular) (MAR00318)
   cis-erucic acid [extracellular] -> cis-erucic acid [cytosol]
   Genes: SLC27A6 or FABP3 or SLC27A1 or CD36 or SLC27A3 or FABP2 or FABP1 or FABP7 or FABP5 or SLC27A4 or FABP6 or FABP4 or FABP12 or FABP9

2724. transport of cis-gondoic acid (cytosol to lysosome) (MAR09767)
   cis-gondoic acid [lysosome] -> cis-gondoic acid [cytosol]

2725. transport of cis-gondoic acid (cytosol to extracellular) (MAR00295)
   ATP [cytosol] + cis-gondoic acid [cytosol] + H2O [cytosol] -> ADP [cytosol] + cis-gondoic acid [extracellular] + H+ [cytosol] + Pi [cytosol]

2726. transport of cis-gondoic acid (cytosol to extracellular) (MAR00292)
   cis-gondoic acid [extracellular] -> cis-gondoic acid [cytosol]
   Genes: SLC27A6 or FABP3 or SLC27A1 or CD36 or SLC27A3 or FABP2 or FABP1 or FABP7 or FABP5 or SLC27A4 or FABP6 or FABP4 or FABP12 or FABP9

2727. Transport of 11-Cis-Eicosenoate, Active (MAR11577)
   ATP [cytosol] + cis-gondoic acid [extracellular] + H2O [cytosol] -> ADP [cytosol] + cis-gondoic acid [cytosol] + H+ [cytosol] + Pi [cytosol]
   Genes: SLC27A5 or SLC27A6 or SLC27A1 or SLC27A2 or SLC27A3 or SLC27A4
   Evidence: PMID 16868315, 17901542, 16357361, 17495600

2728. transport of cis-vaccenic acid (cytosol to lysosome) (MAR09768)
   cis-vaccenic acid [lysosome] -> cis-vaccenic acid [cytosol]

2729. transport of cis-vaccenic acid (cytosol to extracellular) (MAR00261)
   ATP [cytosol] + cis-vaccenic acid [cytosol] + H2O [cytosol] -> ADP [cytosol] + cis-vaccenic acid [extracellular] + H+ [cytosol] + Pi [cytosol]
   Genes: ABCA1

2730. transport of cis-vaccenic acid (cytosol to extracellular) (MAR00258)
   cis-vaccenic acid [extracellular] -> cis-vaccenic acid [cytosol]
   Genes: SLC27A6 or FABP3 or SLC27A1 or CD36 or SLC27A3 or FABP2 or FABP1 or FABP7 or FABP5 or SLC27A4 or FABP6 or FABP4 or FABP12 or FABP9

2731. transport of DHA (cytosol to lysosome) (MAR09769)
   DHA [lysosome] -> DHA [cytosol]

2732. transport of DHA (cytosol to extracellular) (MAR00379)
   ATP [cytosol] + DHA [cytosol] + H2O [cytosol] -> ADP [cytosol] + DHA [extracellular] + H+ [cytosol] + Pi [cytosol]
   Genes: ABCA1

2733. transport of DHA (cytosol to extracellular) (MAR00376)
   DHA [extracellular] -> DHA [cytosol]
   Genes: SLC27A6 or FABP3 or SLC27A1 or CD36 or SLC27A3 or FABP2 or FABP1 or FABP7 or FABP5 or SLC27A4 or FABP6 or FABP4 or FABP12 or FABP9

2734. transport of DHA (cytosol to extracellular) (MAR08945), EC 6.2.1.-
   DHA [extracellular] + Na+ [extracellular] -> DHA [cytosol] + Na+ [cytosol]
   Genes: SLC27A6 or SLC27A1 or SLC27A3 or SLC27A4

2735. transport of dihomo-gamma-linolenate (cytosol to lysosome) (MAR09770)
   dihomo-gamma-linolenate [lysosome] -> dihomo-gamma-linolenate [cytosol]

2736. transport of DPA (cytosol to lysosome) (MAR09771)
   DPA [lysosome] -> DPA [cytosol]

2737. transport of DPA (cytosol to extracellular) (MAR00367)
   ATP [cytosol] + DPA [cytosol] + H2O [cytosol] -> ADP [cytosol] + DPA [extracellular] + H+ [cytosol] + Pi [cytosol]
   Genes: ABCA1

2738. transport of DPA (cytosol to extracellular) (MAR00364)
   DPA [extracellular] -> DPA [cytosol]
   Genes: SLC27A6 or FABP3 or SLC27A1 or CD36 or SLC27A3 or FABP2 or FABP1 or FABP7 or FABP5 or SLC27A4 or FABP6 or FABP4 or FABP12 or FABP9

2739. transport of eicosanoate (cytosol to lysosome) (MAR09772)
   eicosanoate [lysosome] -> eicosanoate [cytosol]

2740. transport of eicosanoate (cytosol to extracellular) (MAR00287)
   ATP [cytosol] + eicosanoate [cytosol] + H2O [cytosol] -> ADP [cytosol] + eicosanoate [extracellular] + H+ [cytosol] + Pi [cytosol]

2741. transport of eicosanoate (cytosol to extracellular) (MAR00282)
   eicosanoate [extracellular] -> eicosanoate [cytosol]
   Genes: SLC27A6 or FABP3 or SLC27A1 or CD36 or SLC27A3 or FABP2 or FABP1 or FABP7 or FABP5 or SLC27A4 or FABP6 or FABP4 or FABP12 or FABP9

2742. Uptake of Arachidate (MAR07807)
   ATP [cytosol] + CoA [cytosol] + eicosanoate [extracellular] -> AMP [cytosol] + eicosanoyl-CoA [cytosol] + PPi [cytosol]
   Evidence: PMID 10518211, 20086080, 12856180, 26635907

2743. Fatty Acid Intracellular Transport (MAR00075)
   eicosanoyl-CoA [cytosol] <-> eicosanoyl-CoA [peroxisome]

2744. transport of eicosanoate (cytosol to extracellular) (MAR08942), EC 6.2.1.-
   eicosanoate [extracellular] + Na+ [extracellular] -> eicosanoate [cytosol] + Na+ [cytosol]
   Genes: SLC27A6 or SLC27A1 or SLC27A3 or SLC27A4

2745. transport of elaidate (cytosol to lysosome) (MAR09773)
   elaidate [lysosome] -> elaidate [cytosol]

2746. transport of elaidate (cytosol to extracellular) (MAR00269)
   ATP [cytosol] + elaidate [cytosol] + H2O [cytosol] -> ADP [cytosol] + elaidate [extracellular] + H+ [cytosol] + Pi [cytosol]
   Evidence: PMID 16858612

2747. transport of elaidate (cytosol to extracellular) (MAR00266)
   elaidate [extracellular] -> elaidate [cytosol]
   Genes: SLC27A6 or FABP3 or SLC27A1 or CD36 or SLC27A3 or FABP2 or FABP1 or FABP7 or FABP5 or SLC27A4 or FABP6 or FABP4 or FABP12 or FABP9
   Evidence: PMID 12856180, 12883891, 11023036, 1554704, 18021224, 4553030, 793184, 8725559, 8781017, 12739169

2748. transport of EPA (cytosol to lysosome) (MAR09774)
   EPA [lysosome] -> EPA [cytosol]

2749. transport of EPA (cytosol to extracellular) (MAR00363)
   ATP [cytosol] + EPA [cytosol] + H2O [cytosol] -> ADP [cytosol] + EPA [extracellular] + H+ [cytosol] + Pi [cytosol]
   Genes: ABCA1

2750. transport of EPA (cytosol to extracellular) (MAR00360)
   EPA [extracellular] -> EPA [cytosol]
   Genes: SLC27A6 or FABP3 or SLC27A1 or CD36 or SLC27A3 or FABP2 or FABP1 or FABP7 or FABP5 or SLC27A4 or FABP6 or FABP4 or FABP12 or FABP9

2751. transport of EPA (cytosol to nucleus) (MAR02564)
   EPA [cytosol] <-> EPA [nucleus]

2752. transport of EPA (cytosol to endoplasmic reticulum) (MAR02569)
   EPA [cytosol] <-> EPA [endoplasmic reticulum]

2753. transport of EPA (cytosol to peroxisome) (MAR02575)
   EPA [cytosol] <-> EPA [peroxisome]

2754. prostaglandin-endoperoxide synthase (EPA) (MAR02585), EC 1.14.99.1
   EPA + H+ + NADPH + O2 -> (18R)-HEPE + H2O + NADP+  (cytosol)
   Genes: PTGS2 or PTGS1

2755. Transport (ATP-Dependent) into Extracellular Space (MAR11792), EC 7.6.2.2
   (18R)-HEPE [cytosol] + ATP [cytosol] + H2O [cytosol] -> (18R)-HEPE [extracellular] + ADP [cytosol] + H+ [cytosol] + Pi [cytosol]
   Genes: ABCC1 or ABCC4
   Evidence: PMID 18353444, 23945567

2756. transport of gamma-linolenate (cytosol to lysosome) (MAR09775)
   gamma-linolenate [lysosome] -> gamma-linolenate [cytosol]

2757. transport of heneicosanoic acid (cytosol to lysosome) (MAR09776)
   heneicosanoic acid [lysosome] -> heneicosanoic acid [cytosol]